# Biosynthesis of cofactors - Paenibacillus pabuli (part 2 of 2)
KEGG pathway ppab01240
Organism: Paenibacillus pabuli (Prokaryotes > Bacteria > Bacilli > Paenibacillus)
Projected from a reference pathway through KEGG orthologs, so not all of it need apply to this organism.

[Cobalamin biosynthesis, cobyrinate a,c-diamide => cobalamin (module M00122, partly present)]
8. Adenosine-GDP-cobinamide + alpha-Ribazole => Cobamide coenzyme. Cobamide coenzyme + GMP <=> Adenosine-GDP-cobinamide + alpha-Ribazole (R05223, EC 2.7.8.26). Catalysed by adenosylcobinamide-GDP ribazoletransferase: cobS (KET34_07865).

[Pimeloyl-ACP biosynthesis, BioC-BioH pathway, malonyl-ACP => pimeloyl-ACP (module M00572, partly present)]
1. Malonyl-[acyl-carrier protein] => Malonyl-[acp] methyl ester. S-Adenosyl-L-methionine + Malonyl-[acyl-carrier protein] <=> S-Adenosyl-L-homocysteine + Malonyl-[acp] methyl ester (R09543, EC 2.1.1.197). Catalysed by malonyl-CoA O-methyltransferase: bioC (KET34_04100).
2. Malonyl-[acp] methyl ester => 3-Ketoglutaryl-[acp] methyl ester. Malonyl-[acp] methyl ester + Malonyl-[acyl-carrier protein] <=> 3-Ketoglutaryl-[acp] methyl ester + CO2 + Acyl-carrier protein (R10115, EC 2.3.1.179). Catalysed by 3-oxoacyl-[acyl-carrier-protein] synthase II: fabF (KET34_04805), fabF (KET34_12430).
3. 3-Ketoglutaryl-[acp] methyl ester => 3-Hydroxyglutaryl-[acp] methyl ester. 3-Ketoglutaryl-[acp] methyl ester + NADPH + H+ <=> 3-Hydroxyglutaryl-[acp] methyl ester + NADP+ (R10116, EC 1.1.1.100). Catalysed by 3-oxoacyl-[acyl-carrier protein] reductase: KET34_05800, fabG (KET34_12420), fabG (KET34_12950), KET34_15175, KET34_16250, KET34_17255, KET34_23745, KET34_28730, KET34_31725, KET34_33690.
4. 3-Hydroxyglutaryl-[acp] methyl ester => Enoylglutaryl-[acp] methyl ester. 3-Hydroxyglutaryl-[acp] methyl ester <=> Enoylglutaryl-[acp] methyl ester + H2O (R10117, EC 4.2.1.59). Catalysed by 3-hydroxyacyl-[acyl-carrier-protein] dehydratase: KET34_08260, fabZ (KET34_31300).
5. Enoylglutaryl-[acp] methyl ester => Glutaryl-[acp] methyl ester. Reaction R10118. No gene is listed for this step.
6. Glutaryl-[acp] methyl ester => 3-Ketopimeloyl-[acp] methyl ester. Glutaryl-[acp] methyl ester + Malonyl-[acyl-carrier protein] <=> 3-Ketopimeloyl-[acp] methyl ester + CO2 + Acyl-carrier protein (R10119, EC 2.3.1.179). Catalysed by 3-oxoacyl-[acyl-carrier-protein] synthase II: fabF.
7. 3-Ketopimeloyl-[acp] methyl ester => 3-Hydroxypimeloyl-[acp] methyl ester. 3-Ketopimeloyl-[acp] methyl ester + NADPH + H+ <=> 3-Hydroxypimeloyl-[acp] methyl ester + NADP+ (R10120, EC 1.1.1.100). Catalysed by 3-oxoacyl-[acyl-carrier protein] reductase: KET34_05800, fabG, KET34_15175, KET34_16250, KET34_17255, KET34_23745, KET34_28730, KET34_31725, KET34_33690.
8. 3-Hydroxypimeloyl-[acp] methyl ester => Enoylpimeloyl-[acp] methyl ester. 3-Hydroxypimeloyl-[acp] methyl ester <=> Enoylpimeloyl-[acp] methyl ester + H2O (R10121, EC 4.2.1.59). Catalysed by 3-hydroxyacyl-[acyl-carrier-protein] dehydratase: KET34_08260, fabZ.
9. Enoylpimeloyl-[acp] methyl ester => Pimeloyl-[acyl-carrier protein] methyl ester. Reaction R10122. No gene is listed for this step.
10. Pimeloyl-[acyl-carrier protein] methyl ester => Pimeloyl-[acyl-carrier protein]. Pimeloyl-[acyl-carrier protein] methyl ester + H2O <=> Pimeloyl-[acyl-carrier protein] + Methanol (R09725, EC 3.1.1.85). Catalysed by pimeloyl-[acyl-carrier protein] methyl ester esterase: KET34_04095.

[Thiamine biosynthesis, prokaryotes, AIR (+ DXP/glycine) => TMP/TPP (module M00895, partly present)]
1. Sulfur-carrier protein => Adenylyl-[sulfur-carrier protein]. Sulfur-carrier protein + ATP <=> Adenylyl-[sulfur-carrier protein] + Diphosphate (R07459, EC 2.7.7.73). Catalysed by sulfur carrier protein ThiS adenylyltransferase: KET34_20955.
2. Adenylyl-[sulfur-carrier protein] => Thiocarboxy-[sulfur-carrier protein]. [Enzyme]-S-sulfanylcysteine + Adenylyl-[sulfur-carrier protein] + Reduced acceptor <=> AMP + Thiocarboxy-[sulfur-carrier protein] + [Enzyme]-cysteine + Acceptor (R07461, EC 2.8.1.4). Catalysed by tRNA uracil 4-sulfurtransferase: thiI (KET34_24330).
3. New starting compound: Glycine => Iminoglycine. Glycine + Oxygen <=> Iminoglycine + Hydrogen peroxide (R07463, EC 1.4.3.19). Catalysed by glycine oxidase: thiO (KET34_20970).
4. 1-Deoxy-D-xylulose 5-phosphate + Iminoglycine + Thiocarboxy-[sulfur-carrier protein] => 2-[(2R,5Z)-2-Carboxy-4-methylthiazol-5(2H)-ylidene]ethyl phosphate. 1-Deoxy-D-xylulose 5-phosphate + Iminoglycine + Thiocarboxy-[sulfur-carrier protein] <=> 2-[(2R,5Z)-2-Carboxy-4-methylthiazol-5(2H)-ylidene]ethyl phosphate + Sulfur-carrier protein + 2 H2O (R10247, EC 2.8.1.10). Catalysed by thiazole synthase: KET34_20960.
5. 2-[(2R,5Z)-2-Carboxy-4-methylthiazol-5(2H)-ylidene]ethyl phosphate <=> 2-(2-Carboxy-4-methylthiazol-5-yl)ethyl phosphate (R09977, EC 5.3.99.10). Catalysed by thiazole tautomerase (transcriptional regulator TenI): KET34_20975.
6. New starting compound: Aminoimidazole ribotide => 4-Amino-2-methyl-5-(phosphooxymethyl)pyrimidine. Aminoimidazole ribotide + S-Adenosyl-L-methionine <=> 4-Amino-2-methyl-5-(phosphooxymethyl)pyrimidine + 5'-Deoxyadenosine + L-Methionine + Formate + CO (R03472, EC 4.1.99.17). Catalysed by phosphomethylpyrimidine synthase: thiC (KET34_03555).
7. 4-Amino-2-methyl-5-(phosphooxymethyl)pyrimidine => 4-Amino-5-hydroxymethyl-2-methylpyrimidine diphosphate. ATP + 4-Amino-2-methyl-5-(phosphooxymethyl)pyrimidine <=> ADP + 4-Amino-5-hydroxymethyl-2-methylpyrimidine diphosphate (R04509, EC 2.7.4.7). Catalysed by hydroxymethylpyrimidine/phosphomethylpyrimidine kinase: thiD (KET34_04675).
8. 4-Amino-5-hydroxymethyl-2-methylpyrimidine diphosphate + 2-(2-Carboxy-4-methylthiazol-5-yl)ethyl phosphate => Thiamin monophosphate. 4-Amino-5-hydroxymethyl-2-methylpyrimidine diphosphate + 2-(2-Carboxy-4-methylthiazol-5-yl)ethyl phosphate <=> Thiamin monophosphate + Diphosphate + CO2 (R10712, EC 2.5.1.3). Catalysed by thiamine-phosphate pyrophosphorylase: KET34_04670.
9. Thiamin monophosphate => Thiamin diphosphate. Reaction R00617. No gene is listed for this step.

[Siroheme biosynthesis, glutamyl-tRNA => siroheme (module M00846, partly present)]
1. L-Glutamyl-tRNA(Glu) => (S)-4-Amino-5-oxopentanoate. Reaction R04109 (KET34_27795), as in step 1 of module M00926.
2. (S)-4-Amino-5-oxopentanoate => 5-Aminolevulinate. Reaction R02272 (KET34_03730, KET34_15555, hemL), as in step 2 of module M00926.
3. 5-Aminolevulinate => Porphobilinogen. Reaction R00036 (hemB), as in step 3 of module M00926.
4. Porphobilinogen => Hydroxymethylbilane. Reaction R00084 (hemC), as in step 4 of module M00926.
5. Hydroxymethylbilane => Uroporphyrinogen III. Reaction R03165 (KET34_31875, cobA), as in step 5 of module M00926.
6. Uroporphyrinogen III => Precorrin 2. 2 S-Adenosyl-L-methionine + Uroporphyrinogen III <=> 2 S-Adenosyl-L-homocysteine + Precorrin 2 (R03194, EC 2.1.1.107). Catalysed by uroporphyrin-III C-methyltransferase: cobA (KET34_33015); uroporphyrinogen III methyltransferase / synthase: cobA.
7. Precorrin 2 => Sirohydrochlorin. Precorrin 2 + NAD+ <=> Sirohydrochlorin + NADH + H+ (R03947, EC 1.3.1.76). Catalysed by precorrin-2 dehydrogenase: KET34_27785.
8. Sirohydrochlorin => Siroheme. Reaction R02864. No gene is listed for this step.

[De novo pyrimidine biosynthesis, glutamine (+ PRPP) => UMP (module M00051, partly present)]
1. L-Glutamine => Carbamoyl phosphate. 2 ATP + L-Glutamine + HCO3- + H2O <=> 2 ADP + Orthophosphate + L-Glutamate + Carbamoyl phosphate (R00575, EC 6.3.5.5). Catalysed by carbamoyl-phosphate synthase large subunit: carB (KET34_24010); carbamoyl-phosphate synthase small subunit: carA (KET34_24015).
2. Carbamoyl phosphate => N-Carbamoyl-L-aspartate. Carbamoyl phosphate + L-Aspartate <=> Orthophosphate + N-Carbamoyl-L-aspartate (R01397, EC 2.1.3.2). Catalysed by aspartate carbamoyltransferase catalytic subunit: KET34_24025.
3. N-Carbamoyl-L-aspartate => (S)-Dihydroorotate. (S)-Dihydroorotate + H2O <=> N-Carbamoyl-L-aspartate (R01993, EC 3.5.2.3). Catalysed by dihydroorotase: KET34_19560, KET34_24020.
4. (S)-Dihydroorotate => Orotate. (S)-Dihydroorotate + Quinone <=> Orotate + Hydroquinone (R01868, EC 1.3.5.2). Catalysed by dihydroorotate dehydrogenase: KET34_11655.
5. Orotate + 5-Phospho-alpha-D-ribose 1-diphosphate => Orotidine 5'-phosphate. Orotidine 5'-phosphate + Diphosphate <=> Orotate + 5-Phospho-alpha-D-ribose 1-diphosphate (R01870, EC 2.4.2.10). Catalysed by orotate phosphoribosyltransferase: KET34_24000.
6. Orotidine 5'-phosphate => UMP. Orotidine 5'-phosphate <=> UMP + CO2 (R00965, EC 4.1.1.23). Catalysed by orotidine-5'-phosphate decarboxylase: pyrF (KET34_24005).

[Menaquinone biosynthesis, futalosine pathway (module M00930, partly present)]
1. Chorismate => 3-[(1-Carboxyvinyl)oxy]benzoate. Reaction R10666. No gene is listed for this step.
2. 3-[(1-Carboxyvinyl)oxy]benzoate => 6-Amino-6-deoxyfutalosine. S-Adenosyl-L-methionine + 3-[(1-Carboxyvinyl)oxy]benzoate + H2O <=> 6-Amino-6-deoxyfutalosine + L-Methionine + HCO3- (R10667, EC 2.5.1.120). Catalysed by aminodeoxyfutalosine synthase: mqnE (KET34_28710).
3. 6-Amino-6-deoxyfutalosine => Futalosine. Reaction R10695. No gene is listed for this step.
4. Futalosine => Dehypoxanthine futalosine. Futalosine + H2O <=> Dehypoxanthine futalosine + Hypoxanthine (R08587, EC 3.2.2.26). Catalysed by futalosine hydrolase: KET34_06115.
5. Dehypoxanthine futalosine => Cyclic dehypoxanthine futalosine. Dehypoxanthine futalosine + S-Adenosyl-L-methionine <=> Cyclic dehypoxanthine futalosine + 5'-Deoxyadenosine + L-Methionine (R08588, EC 1.21.98.1). Catalysed by cyclic dehypoxanthinyl futalosine synthase: mqnC (KET34_09685).
6. Cyclic dehypoxanthine futalosine => 1,4-Dihydroxy-6-naphthoate. Cyclic dehypoxanthine futalosine <=> 1,4-Dihydroxy-6-naphthoate + Glycerone (R08589, EC 4.1.99.29). Catalysed by 5,8-dihydroxy-2-naphthoate synthase: KET34_06110.

[C1-unit interconversion, prokaryotes (module M00140, partly present)]
1. Tetrahydrofolate => 5,10-Methylenetetrahydrofolate. 5,10-Methylenetetrahydrofolate + Glycine + H2O <=> Tetrahydrofolate + L-Serine (R00945, EC 2.1.2.1). Catalysed by glycine hydroxymethyltransferase: KET34_31410.
2. 5,10-Methylenetetrahydrofolate <=> 5,10-Methenyltetrahydrofolate. 5,10-Methylenetetrahydrofolate + NADP+ <=> 5,10-Methenyltetrahydrofolate + NADPH (R01220, EC 1.5.1.5). Catalysed by methylenetetrahydrofolate dehydrogenase (NADP+) / methenyltetrahydrofolate cyclohydrolase: KET34_16420, folD (KET34_22875).
3. 5,10-Methenyltetrahydrofolate <=> 10-Formyltetrahydrofolate. 5,10-Methenyltetrahydrofolate + H2O <=> 10-Formyltetrahydrofolate + H+ (R01655, EC 3.5.4.9). Catalysed by methylenetetrahydrofolate dehydrogenase (NADP+) / methenyltetrahydrofolate cyclohydrolase: KET34_16420, folD.
4. 10-Formyltetrahydrofolate => Tetrahydrofolate. Reaction R00943. No gene is listed for this step.

[Further reactions]
* Sirohydrochlorin => Cobalt-sirohydrochlorin. Sirohydrochlorin + Cobalt ion <=> Cobalt-sirohydrochlorin + 2 H+ (R05807, EC 4.99.1.3). Catalysed by sirohydrochlorin cobaltochelatase: KET34_04070.
* Demethylmenaquinol => Menaquinol. Demethylmenaquinol + S-Adenosyl-L-methionine <=> Menaquinol + S-Adenosyl-L-homocysteine (R09736, EC 2.1.1.163). Catalysed by demethylmenaquinone methyltransferase / 2-methoxy-6-polyprenyl-1,4-benzoquinol methylase: KET34_22175.
* 4-Hydroxybenzoate + all-trans-Polyprenyl diphosphate => 4-Hydroxy-3-polyprenylbenzoate. all-trans-Polyprenyl diphosphate + 4-Hydroxybenzoate <=> 4-Hydroxy-3-polyprenylbenzoate + Diphosphate (R05000, EC 2.5.1.39). Catalysed by 4-hydroxybenzoate polyprenyltransferase: ubiA (KET34_22170).
* 4-Hydroxy-3-polyprenylbenzoate => 2-Polyprenylphenol. 2-Polyprenylphenol + CO2 <=> 4-Hydroxy-3-polyprenylbenzoate (R04985, EC 4.1.1.98). Catalysed by 4-hydroxy-3-polyprenylbenzoate decarboxylase: KET34_14545; flavin prenyltransferase: KET34_22165.
* 2-Methoxy-6-all-trans-polyprenyl-1,4-benzoquinol => 5-Methoxy-2-methyl-3-(all-trans-polyprenyl)benzene-1,4-diol. S-Adenosyl-L-methionine + 2-Methoxy-6-all-trans-polyprenyl-1,4-benzoquinol <=> S-Adenosyl-L-homocysteine + 5-Methoxy-2-methyl-3-(all-trans-polyprenyl)benzene-1,4-diol (R09737, EC 2.1.1.201). Catalysed by demethylmenaquinone methyltransferase / 2-methoxy-6-polyprenyl-1,4-benzoquinol methylase: KET34_22175.
* D-Fructose 6-phosphate => D-Mannose 6-phosphate. D-Mannose 6-phosphate <=> D-Fructose 6-phosphate (R00772, EC 5.3.1.8). Catalysed by mannose-6-phosphate isomerase: KET34_09345.
* D-Glucose 1-phosphate => UDP-glucose. UTP + D-Glucose 1-phosphate <=> Diphosphate + UDP-glucose (R00289, EC 2.7.7.9). Catalysed by UTP--glucose-1-phosphate uridylyltransferase: galU (KET34_07000), galU (KET34_15040), galU (KET34_30915).
* UDP-glucose => UDP-glucuronate. UDP-glucose + H2O + 2 NAD+ <=> UDP-glucuronate + 2 NADH + 2 H+ (R00286, EC 1.1.1.22). Catalysed by UDPglucose 6-dehydrogenase: KET34_07060.
* 2-Oxo-3-hydroxy-4-phosphobutanoate <=> O-Phospho-4-hydroxy-L-threonine. O-Phospho-4-hydroxy-L-threonine + 2-Oxoglutarate <=> 2-Oxo-3-hydroxy-4-phosphobutanoate + L-Glutamate (R05085, EC 2.6.1.52). Catalysed by phosphoserine aminotransferase: serC (KET34_09790).
* Pyridoxine phosphate => Pyridoxal phosphate. Pyridoxine phosphate + Oxygen <=> Hydrogen peroxide + Pyridoxal phosphate (R00278, EC 1.4.3.5). Catalysed by pyridoxamine 5'-phosphate oxidase: KET34_08670.
* Thiamin monophosphate => Thiamine. Thiamin monophosphate + H2O <=> Thiamine + Orthophosphate (R02135, EC 3.1.3.1). Catalysed by alkaline phosphatase: KET34_16810, KET34_25820.
* Thiamine => Thiamin diphosphate. ATP + Thiamine <=> AMP + Thiamin diphosphate (R00619, EC 2.7.6.2). Catalysed by thiamine pyrophosphokinase: KET34_20940.
* (2R)-O-Phospho-3-sulfolactate => (2R)-3-Sulfolactate. (2R)-O-Phospho-3-sulfolactate + H2O <=> (2R)-3-Sulfolactate + Orthophosphate (R05789, EC 3.1.3.71). Catalysed by 2-phosphosulfolactate phosphatase: KET34_22950.
* 3-Aminopropanal => beta-Alanine. 3-Aminopropanal + NAD+ + H2O <=> beta-Alanine + NADH + H+ (R00904, EC 1.2.1.3). Catalysed by aldehyde dehydrogenase (NAD+): KET34_17215.
* 8-Amino-7-(carboxyamino)nonanoate => Dethiobiotin. 8-Amino-7-(carboxyamino)nonanoate + ATP <=> Dethiobiotin + ADP + Orthophosphate (R12934, EC 6.3.3.3). Catalysed by dethiobiotin synthetase: bioD.
* Dihydrolipoylprotein => Enzyme N6-(dihydrolipoyl)lysine. Dihydrolipoylprotein + Lipoyl-carrier protein E2 <=> Glycine cleavage system H + Enzyme N6-(dihydrolipoyl)lysine (R12432, EC 2.3.1.204). Catalysed by lipoyl-[GcvH]:protein N-lipoyltransferase: KET34_03525.
* D-Ribose 5-phosphate + D-Glyceraldehyde 3-phosphate + L-Glutamine => Pyridoxal phosphate. D-Ribose 5-phosphate + D-Glyceraldehyde 3-phosphate + L-Glutamine <=> Pyridoxal phosphate + L-Glutamate + 3 H2O + Orthophosphate (R10089, EC 4.3.3.6). Catalysed by pyridoxal 5'-phosphate synthase pdxS subunit: pdxS (KET34_20080); pyridoxal 5'-phosphate synthase pdxT subunit: pdxT (KET34_00430).
* 4-Amino-4-deoxychorismate => 4-Aminobenzoate. 4-Amino-4-deoxychorismate <=> 4-Aminobenzoate + Pyruvate (R05553, EC 4.1.3.38). Catalysed by 4-amino-4-deoxychorismate lyase: KET34_00350.
* Phylloquinone => Phylloquinol. Phylloquinone + NADH + H+ <=> Phylloquinol + NAD+ (R03816, EC 1.6.5.2). Catalysed by NAD(P)H dehydrogenase (quinone): KET34_03335, KET34_32730; NAD(P)H dehydrogenase (quinone): KET34_11920; NAD(P)H dehydrogenase (quinone): KET34_05275, KET34_19825, KET34_24850.
* Heme => Heme O. Heme + H2O + trans,trans-Farnesyl diphosphate <=> Heme O + Diphosphate (R07411, EC 2.5.1.141). Catalysed by heme o synthase: cyoE (KET34_13785), KET34_15120, cyoE (KET34_28850).
* Heme O => Heme A. Heme O + H2O + 2 Acceptor <=> Heme A + 2 Reduced acceptor (R07412, EC 1.17.99.9). Catalysed by heme a synthase: KET34_28760.
* GTP => 7,8-Dihydroneopterin 3'-triphosphate. GTP + H2O <=> 7,8-Dihydroneopterin 3'-triphosphate + Formate (R00424, EC 3.5.4.16). Catalysed by GTP cyclohydrolase IA: folE; GTP cyclohydrolase IB: KET34_28220.
* 7,8-Dihydroneopterin 3'-triphosphate => 6-Pyruvoyltetrahydropterin. 7,8-Dihydroneopterin 3'-triphosphate <=> 6-Pyruvoyltetrahydropterin + Triphosphate (R04286, EC 4.2.3.12). Catalysed by 6-pyruvoyltetrahydropterin/6-carboxytetrahydropterin synthase: queD (KET34_06685).
* 4-Methyl-5-(2-phosphooxyethyl)thiazole + 4-Amino-5-hydroxymethyl-2-methylpyrimidine diphosphate => Thiamin monophosphate. 4-Amino-5-hydroxymethyl-2-methylpyrimidine diphosphate + 4-Methyl-5-(2-phosphooxyethyl)thiazole <=> Diphosphate + Thiamin monophosphate (R03223, EC 2.5.1.3). Catalysed by thiamine-phosphate pyrophosphorylase: KET34_04670.
* Menaquinone => Menaquinol. Menaquinone + H+ + NADH <=> Menaquinol + NAD+ (R02964, EC 1.6.5.2). Catalysed by NAD(P)H dehydrogenase (quinone): KET34_03335, KET34_32730; NAD(P)H dehydrogenase (quinone): KET34_11920; NAD(P)H dehydrogenase (quinone): KET34_05275, KET34_19825, KET34_24850.
* NAD+ => NADP+. ATP + NAD+ <=> ADP + NADP+ (R00104, EC 2.7.1.23). Catalysed by NAD+ kinase: KET34_28920.
* Dihydrofolate <=> Folate. Dihydrofolate + NAD+ <=> Folate + NADH + H+ (R02235, EC 1.5.1.3). Catalysed by dihydrofolate reductase: KET34_20895.
* Folate => Tetrahydrofolate. Tetrahydrofolate + 2 NAD+ <=> Folate + 2 NADH + 2 H+ (R00937, EC 1.5.1.3). Catalysed by dihydrofolate reductase: KET34_20895.
* Tetrahydrofolate <=> THF-L-glutamate. ATP + Tetrahydrofolate + L-Glutamate <=> ADP + Orthophosphate + THF-L-glutamate (R00942, EC 6.3.2.17). Catalysed by dihydrofolate synthase / folylpolyglutamate synthase: KET34_27745.
* Folate => Tetrahydrofolate. Tetrahydrofolate + 2 NADP+ <=> Folate + 2 NADPH + 2 H+ (R00940, EC 1.5.1.3). Catalysed by dihydrofolate reductase: KET34_20895.
* Dihydrofolate <=> Folate. Dihydrofolate + NADP+ <=> Folate + NADPH + H+ (R02236, EC 1.5.1.3). Catalysed by dihydrofolate reductase: KET34_20895.
* 4-Amino-5-hydroxymethyl-2-methylpyrimidine => 4-Amino-2-methyl-5-(phosphooxymethyl)pyrimidine. ATP + 4-Amino-5-hydroxymethyl-2-methylpyrimidine <=> ADP + 4-Amino-2-methyl-5-(phosphooxymethyl)pyrimidine (R03471, EC 2.7.1.49). Catalysed by hydroxymethylpyrimidine/phosphomethylpyrimidine kinase: thiD.
* 5-(2-Hydroxyethyl)-4-methylthiazole => 4-Methyl-5-(2-phosphooxyethyl)thiazole. ATP + 5-(2-Hydroxyethyl)-4-methylthiazole <=> ADP + 4-Methyl-5-(2-phosphooxyethyl)thiazole (R04448, EC 2.7.1.50). Catalysed by hydroxyethylthiazole kinase: thiM (KET34_04680).
* Enzyme N6-(dihydrolipoyl)lysine <=> Enzyme N6-(lipoyl)lysine. Enzyme N6-(dihydrolipoyl)lysine + NAD+ <=> Enzyme N6-(lipoyl)lysine + NADH + H+ (R07618, EC 1.8.1.4). Catalysed by dihydrolipoyl dehydrogenase: lpdA (KET34_04310), lpdA (KET34_20905), lpdA (KET34_22770).
* Pyridoxal <=> Pyridoxal phosphate. ATP + Pyridoxal <=> ADP + Pyridoxal phosphate (R00174, EC 2.7.1.35). Catalysed by pyridoxine kinase: thiD (KET34_30000).
* L-Methionine => S-Adenosyl-L-methionine. Orthophosphate + Diphosphate + S-Adenosyl-L-methionine <=> ATP + L-Methionine + H2O (R00177, EC 2.5.1.6). Catalysed by S-adenosylmethionine synthetase: metK (KET34_31240).
* Nicotinate => Nicotinate D-ribonucleotide. Nicotinate D-ribonucleotide + Diphosphate + ADP + Orthophosphate <=> Nicotinate + 5-Phospho-alpha-D-ribose 1-diphosphate + ATP + H2O + H+ (R01724, EC 6.3.4.21). Catalysed by nicotinate phosphoribosyltransferase: KET34_13050.
* Cob(I)alamin => Cobamide coenzyme. ATP + Cob(I)alamin <=> Triphosphate + Cobamide coenzyme (R01492, EC 2.5.1.17). Catalysed by cob(I)alamin adenosyltransferase: KET34_09625.
* Pyridoxine <=> Pyridoxine phosphate. ATP + Pyridoxine <=> ADP + Pyridoxine phosphate (R01909, EC 2.7.1.35). Catalysed by pyridoxine kinase: thiD.
* L-Cysteine => [Enzyme]-S-sulfanylcysteine. [Enzyme]-cysteine + L-Cysteine <=> [Enzyme]-S-sulfanylcysteine + L-Alanine (R07460, EC 2.8.1.7). Catalysed by cysteine desulfurase: KET34_24335, KET34_27360.
* Octanoic acid => [Lipoyl-carrier protein E2]-N6-octanoyl-L-lysine. ATP + Octanoic acid + Lipoyl-carrier protein E2 <=> [Lipoyl-carrier protein E2]-N6-octanoyl-L-lysine + AMP + Diphosphate (R12429, EC 6.3.1.20). Catalysed by lipoate---protein ligase: KET34_07815.
* 7,8-Dihydrobiopterin => Tetrahydrobiopterin. Tetrahydrobiopterin + NADP+ <=> 7,8-Dihydrobiopterin + NADPH + H+ (R11765, EC 1.5.1.3). Catalysed by dihydrofolate reductase: KET34_20895.
* THF-polyglutamate <=> THF-polyglutamate. ATP + THF-polyglutamate(n) + L-Glutamate <=> ADP + Orthophosphate + THF-polyglutamate(n+1) (R04241, EC 6.3.2.17). Catalysed by dihydrofolate synthase / folylpolyglutamate synthase: KET34_27745.

[Modules complete in this genome]
* Riboflavin biosynthesis, plants and bacteria, GTP => riboflavin/FMN/FAD (M00125)
* Tetrahydrofolate biosynthesis, GTP => THF (M00126)
* Adenine ribonucleotide biosynthesis, IMP => ADP,ATP (M00049)
* Pyrimidine ribonucleotide biosynthesis, UMP => UDP/UTP,CDP/CTP (M00052)
* NAD biosynthesis, aspartate => quinolinate => NAD (M00115)
* Pantothenate biosynthesis, valine/L-aspartate => pantothenate (M00119)
* Coenzyme A biosynthesis, pantothenate => CoA (M00120)
* Biotin biosynthesis, pimeloyl-ACP/CoA => biotin (M00123)
* Lipoic acid biosynthesis, plants and bacteria, octanoyl-ACP => dihydrolipoyl-E2/H (M00881)
* Molybdenum cofactor biosynthesis, GTP => molybdenum cofactor (M00880)
* Heme biosynthesis, bacteria, glutamyl-tRNA => coproporphyrin III => heme (M00926)
* Pyridoxal phosphate biosynthesis, R5P + glyceraldehyde-3P + glutamine => pyridoxal-P (M00916)
